# Microbial metabolism in diverse environments - Methanoregula formicica (part 1 of 2)
KEGG pathway mfo01120
Organism: Methanoregula formicica (Prokaryotes > Archaea > Methanobacteriota > Methanoregula)
Projected from a reference pathway through KEGG orthologs, so not all of it need apply to this organism.
Class: Pathway map

2-Oxocarboxylic acid chain extension, 2-oxoglutarate => 2-oxoadipate => 2-oxopimelate => 2-oxosuberate (module M00608, complete in this genome)
Step 1: 2-Oxoglutarate + Acetyl-CoA <=> (R)-2-Hydroxybutane-1,2,4-tricarboxylate. Acetyl-CoA + H2O + 2-Oxoglutarate <=> (R)-2-Hydroxybutane-1,2,4-tricarboxylate + CoA (R00271, EC 2.3.3.14). Catalysed by methanogen homocitrate synthase: Metfor_2593.
Step 2: (R)-2-Hydroxybutane-1,2,4-tricarboxylate <=> (Z)-But-1-ene-1,2,4-tricarboxylate. (R)-2-Hydroxybutane-1,2,4-tricarboxylate <=> (Z)-But-1-ene-1,2,4-tricarboxylate + H2O (R03444, EC 4.2.1.114). Catalysed by methanogen homoaconitase large subunit: Metfor_2592; methanogen homoaconitase small subunit: Metfor_2591.
Step 3: (Z)-But-1-ene-1,2,4-tricarboxylate <=> Homoisocitrate. Homoisocitrate <=> (Z)-But-1-ene-1,2,4-tricarboxylate + H2O (R04371, EC 4.2.1.114). Catalysed by methanogen homoaconitase large subunit: Metfor_2592; methanogen homoaconitase small subunit: Metfor_2591.
  Alternative to steps 2-3: (R)-2-Hydroxybutane-1,2,4-tricarboxylate <=> Homoisocitrate (R09720, EC 4.2.1.114). Catalysed by methanogen homoaconitase large subunit: Metfor_2592; methanogen homoaconitase small subunit: Metfor_2591.
Step 4: Homoisocitrate <=> 2-Oxoadipate. Homoisocitrate + NAD+ <=> 2-Oxoadipate + CO2 + NADH + H+ (R01934, EC 1.1.1.87). Catalysed by methanogen homoisocitrate dehydrogenase: Metfor_2589.
Step 5: 2-Oxoadipate + Acetyl-CoA <=> (R)-(Homo)2-citrate. 2-Oxoadipate + Acetyl-CoA + H2O <=> (R)-(Homo)2-citrate + CoA (R08331, EC 2.3.3.-). Catalysed by methanogen homocitrate synthase: Metfor_2593.
Step 6: (R)-(Homo)2-citrate <=> cis-(Homo)2-aconitate. (R)-(Homo)2-citrate <=> cis-(Homo)2-aconitate + H2O (R10392, EC 4.2.1.114). Catalysed by methanogen homoaconitase large subunit: Metfor_2592; methanogen homoaconitase small subunit: Metfor_2591.
Step 7: cis-(Homo)2-aconitate <=> (-)-threo-Iso(homo)2-citrate. cis-(Homo)2-aconitate + H2O <=> (-)-threo-Iso(homo)2-citrate (R10393, EC 4.2.1.114). Catalysed by methanogen homoaconitase large subunit: Metfor_2592; methanogen homoaconitase small subunit: Metfor_2591.
  Alternative to steps 6-7: (R)-(Homo)2-citrate <=> (-)-threo-Iso(homo)2-citrate (R10391, EC 4.2.1.114). Catalysed by methanogen homoaconitase large subunit: Metfor_2592; methanogen homoaconitase small subunit: Metfor_2591.
Step 8: (-)-threo-Iso(homo)2-citrate <=> 2-Oxopimelate. (-)-threo-Iso(homo)2-citrate + NAD+ <=> 2-Oxopimelate + CO2 + NADH + H+ (R08214, EC 1.1.1.-). Catalysed by methanogen homoisocitrate dehydrogenase: Metfor_2589.
Step 9: 2-Oxopimelate + Acetyl-CoA <=> (R)-(Homo)3-citrate. 2-Oxopimelate + Acetyl-CoA + H2O <=> (R)-(Homo)3-citrate + CoA (R08332, EC 2.3.3.-). Catalysed by methanogen homocitrate synthase: Metfor_2593.
Step 10: (R)-(Homo)3-citrate <=> cis-(Homo)3-aconitate. (R)-(Homo)3-citrate <=> cis-(Homo)3-aconitate + H2O (R10395, EC 4.2.1.114). Catalysed by methanogen homoaconitase large subunit: Metfor_2592; methanogen homoaconitase small subunit: Metfor_2591.
Step 11: cis-(Homo)3-aconitate <=> (-)-threo-Iso(homo)3-citrate. cis-(Homo)3-aconitate + H2O <=> (-)-threo-Iso(homo)3-citrate (R10396, EC 4.2.1.114). Catalysed by methanogen homoaconitase large subunit: Metfor_2592; methanogen homoaconitase small subunit: Metfor_2591.
  Alternative to steps 10-11: (R)-(Homo)3-citrate <=> (-)-threo-Iso(homo)3-citrate (R10394, EC 4.2.1.114). Catalysed by methanogen homoaconitase large subunit: Metfor_2592; methanogen homoaconitase small subunit: Metfor_2591.
Step 12: (-)-threo-Iso(homo)3-citrate <=> 2-Oxosuberate. (-)-threo-Iso(homo)3-citrate + NAD+ <=> 2-Oxosuberate + CO2 + NADH + H+ (R08215, EC 1.1.1.-). Catalysed by methanogen homoisocitrate dehydrogenase: Metfor_2589.

Methanogenesis, CO2 => methane (module M00567, complete in this genome)
Step 1: CO2 <=> Formylmethanofuran. Formylmethanofuran + 2 Oxidized ferredoxin + H2O <=> Methanofuran + 2 Reduced ferredoxin + CO2 + 2 H+ (R03015, EC 1.2.7.12). Catalysed by formylmethanofuran dehydrogenase subunit A: Metfor_0636, Metfor_0656, Metfor_0685; formylmethanofuran dehydrogenase subunit B: Metfor_0635, Metfor_0657, Metfor_0684; formylmethanofuran dehydrogenase subunit C: Metfor_0637, Metfor_0655, Metfor_0686; formylmethanofuran dehydrogenase subunit D: Metfor_0634, Metfor_0658, Metfor_0683; 4Fe-4S ferredoxin: Metfor_2600; 4Fe-4S ferredoxin: Metfor_0633, Metfor_0659, Metfor_0682, Metfor_2599; formylmethanofuran dehydrogenase subunit E: Metfor_0645, Metfor_0930.
Step 2: Formylmethanofuran <=> 5-Formyl-5,6,7,8-tetrahydromethanopterin. Formylmethanofuran + 5,6,7,8-Tetrahydromethanopterin <=> Methanofuran + 5-Formyl-5,6,7,8-tetrahydromethanopterin (R03390, EC 2.3.1.101). Catalysed by formylmethanofuran--tetrahydromethanopterin N-formyltransferase: Metfor_1973, Metfor_2598.
Step 3: 5-Formyl-5,6,7,8-tetrahydromethanopterin <=> 5,10-Methenyltetrahydromethanopterin. 5,10-Methenyltetrahydromethanopterin + H2O <=> 5-Formyl-5,6,7,8-tetrahydromethanopterin + H+ (R03464, EC 3.5.4.27). Catalysed by methenyltetrahydromethanopterin cyclohydrolase: Metfor_2532.
Step 4: 5,10-Methenyltetrahydromethanopterin => 5,10-Methylenetetrahydromethanopterin. 5,10-Methylenetetrahydromethanopterin + Coenzyme F420 + H+ <=> 5,10-Methenyltetrahydromethanopterin + Reduced coenzyme F420 (R04456, EC 1.5.98.1). Catalysed by methylenetetrahydromethanopterin dehydrogenase: Metfor_2657. Alternatively: 5,10-Methenyltetrahydromethanopterin + Hydrogen <=> 5,10-Methylenetetrahydromethanopterin + H+ (R04455, EC 1.12.98.2). Catalysed by 5,10-methenyltetrahydromethanopterin hydrogenase: Metfor_0867.
Step 5: 5,10-Methylenetetrahydromethanopterin <=> 5-Methyl-5,6,7,8-tetrahydromethanopterin. 5,10-Methylenetetrahydromethanopterin + Reduced coenzyme F420 <=> 5-Methyl-5,6,7,8-tetrahydromethanopterin + Coenzyme F420 (R04464, EC 1.5.98.2). Catalysed by 5,10-methylenetetrahydromethanopterin reductase: Metfor_2659.
Step 6: 5-Methyl-5,6,7,8-tetrahydromethanopterin + Coenzyme M => 2-(Methylthio)ethanesulfonate. 5-Methyl-5,6,7,8-tetrahydromethanopterin + Coenzyme M + 2 Sodium cation(side 1) <=> 5,6,7,8-Tetrahydromethanopterin + 2-(Methylthio)ethanesulfonate + 2 Sodium cation(side 2) (R04347, EC 7.2.1.4). Catalysed by tetrahydromethanopterin S-methyltransferase subunit A: Metfor_2618, Metfor_2620; tetrahydromethanopterin S-methyltransferase subunit B: Metfor_2617; tetrahydromethanopterin S-methyltransferase subunit C: Metfor_2616; tetrahydromethanopterin S-methyltransferase subunit D: Metfor_2615; tetrahydromethanopterin S-methyltransferase subunit E: Metfor_2614; tetrahydromethanopterin S-methyltransferase subunit F: Metfor_2619; tetrahydromethanopterin S-methyltransferase subunit H: Metfor_2621.
Step 7: 2-(Methylthio)ethanesulfonate + Coenzyme B <=> Methane + Coenzyme M 7-mercaptoheptanoylthreonine-phosphate heterodisulfide. Coenzyme B + 2-(Methylthio)ethanesulfonate <=> Coenzyme M 7-mercaptoheptanoylthreonine-phosphate heterodisulfide + Methane (R04541, EC 2.8.4.1). Catalysed by methyl-coenzyme M reductase alpha subunit: Metfor_0874, Metfor_2609; methyl-coenzyme M reductase beta subunit: Metfor_0871, Metfor_2605; methyl-coenzyme M reductase gamma subunit: Metfor_0873, Metfor_2608.
Step 8: Coenzyme M 7-mercaptoheptanoylthreonine-phosphate heterodisulfide <=> Coenzyme B + Coenzyme M. Coenzyme B + Coenzyme M + 2 Oxidized ferredoxin <=> Coenzyme M 7-mercaptoheptanoylthreonine-phosphate heterodisulfide + 2 Reduced ferredoxin + 2 H+ (R11931, EC 1.8.7.3). Catalysed by heterodisulfide reductase subunit A2: Metfor_1137, Metfor_2603; heterodisulfide reductase subunit B2: Metfor_2602; heterodisulfide reductase subunit C2: Metfor_2601. Alternatively: Coenzyme B + Coenzyme M + 2 Coenzyme F420 + 2 Reduced ferredoxin + 2 H+ <=> Coenzyme M 7-mercaptoheptanoylthreonine-phosphate heterodisulfide + 2 Reduced coenzyme F420 + 2 Oxidized ferredoxin (R11928, EC 1.8.98.4). Catalysed by heterodisulfide reductase subunit A2: Metfor_1137, Metfor_2603; heterodisulfide reductase subunit B2: Metfor_2602; heterodisulfide reductase subunit C2: Metfor_2601. Alternatively: Coenzyme B + Coenzyme M + 2 Reduced ferredoxin + 2 H+ <=> Coenzyme M 7-mercaptoheptanoylthreonine-phosphate heterodisulfide + 2 Oxidized ferredoxin + 2 Hydrogen (R11943, EC 1.8.98.5). Catalysed by heterodisulfide reductase subunit A2: Metfor_1137, Metfor_2603; heterodisulfide reductase subunit B2: Metfor_2602; heterodisulfide reductase subunit C2: Metfor_2601; F420-non-reducing hydrogenase iron-sulfur subunit: Metfor_2604. Alternatively: Coenzyme B + Coenzyme M + 2 Reduced ferredoxin + 2 CO2 + 2 H+ <=> Coenzyme M 7-mercaptoheptanoylthreonine-phosphate heterodisulfide + 2 Oxidized ferredoxin + 2 Formate (R11944, EC 1.8.98.6). Catalysed by formate dehydrogenase (coenzyme F420) beta subunit: Metfor_0648, Metfor_0651, Metfor_0678; heterodisulfide reductase subunit A2: Metfor_1137, Metfor_2603; heterodisulfide reductase subunit B2: Metfor_2602; heterodisulfide reductase subunit C2: Metfor_2601; F420-non-reducing hydrogenase iron-sulfur subunit: Metfor_2604; formate dehydrogenase (coenzyme F420) alpha subunit: Metfor_0647, Metfor_0650, Metfor_0677.

Methanogenesis, acetate => methane (module M00357, complete in this genome)
Step 1: Acetate <=> Acetyl phosphate. Reaction R00315. No gene is listed for this step.
Step 2: Acetyl phosphate <=> Acetyl-CoA. Reaction R00230. No gene is listed for this step.
  Alternative to steps 1-2: Acetate <=> Acetyl-CoA. ATP + Acetate + CoA <=> AMP + Diphosphate + Acetyl-CoA (R00235, EC 6.2.1.1). Catalysed by acetyl-CoA synthetase: Metfor_0086, Metfor_1359, Metfor_1360, Metfor_1874.
Step 3: Acetyl-CoA <=> 5-Methyl-5,6,7,8-tetrahydromethanopterin. Acetyl-CoA + 5,6,7,8-Tetrahydromethanopterin <=> CoA + 5-Methyl-5,6,7,8-tetrahydromethanopterin + CO (R09096). Catalysed by acetyl-CoA decarbonylase/synthase, CODH/ACS complex subunit beta: Metfor_1453, Metfor_1719; acetyl-CoA decarbonylase/synthase, CODH/ACS complex subunit delta: Metfor_1454, Metfor_1718; acetyl-CoA decarbonylase/synthase, CODH/ACS complex subunit gamma: Metfor_1455, Metfor_1717.
Step 4: 5-Methyl-5,6,7,8-tetrahydromethanopterin + Coenzyme M => 2-(Methylthio)ethanesulfonate. Reaction R04347 (Metfor_2618, Metfor_2620, Metfor_2617, Metfor_2616, Metfor_2615, Metfor_2614, Metfor_2619, Metfor_2621), as in step 6 of module M00567.
Step 5: 2-(Methylthio)ethanesulfonate + Coenzyme B <=> Methane + Coenzyme M 7-mercaptoheptanoylthreonine-phosphate heterodisulfide. Reaction R04541 (Metfor_0874, Metfor_2609, Metfor_0871, Metfor_2605, Metfor_0873, Metfor_2608), as in step 7 of module M00567.
Step 6: Coenzyme M 7-mercaptoheptanoylthreonine-phosphate heterodisulfide <=> Coenzyme B + Coenzyme M. Reaction R11931 (Metfor_1137, Metfor_2603, Metfor_2602, Metfor_2601), as in step 8 of module M00567. Alternatively: Reaction R11928 (Metfor_1137, Metfor_2603, Metfor_2602, Metfor_2601), as in step 8 of module M00567. Alternatively: Reaction R11943 (Metfor_1137, Metfor_2603, Metfor_2602, Metfor_2601, Metfor_2604), as in step 8 of module M00567. Alternatively: Reaction R11944 (Metfor_0648, Metfor_0651, Metfor_0678, Metfor_1137, Metfor_2603, Metfor_2602, Metfor_2601, Metfor_2604, Metfor_0647, Metfor_0650, Metfor_0677), as in step 8 of module M00567.

Incomplete reductive citrate cycle, acetyl-CoA => oxoglutarate (module M00620, complete in this genome)
Step 1: Acetyl-CoA <=> Pyruvate. 2 Reduced ferredoxin + Acetyl-CoA + CO2 + 2 H+ <=> 2 Oxidized ferredoxin + Pyruvate + CoA (R01196, EC 1.2.7.1, 1.2.7.11). Catalysed by pyruvate ferredoxin oxidoreductase alpha subunit: Metfor_2540, Metfor_2909; pyruvate ferredoxin oxidoreductase beta subunit: Metfor_2541, Metfor_2908; pyruvate ferredoxin oxidoreductase delta subunit: Metfor_2539, Metfor_2911; pyruvate ferredoxin oxidoreductase gamma subunit: Metfor_2538, Metfor_2910; 2-oxoglutarate/2-oxoacid ferredoxin oxidoreductase subunit alpha: Metfor_0760, Metfor_2322; 2-oxoglutarate/2-oxoacid ferredoxin oxidoreductase subunit beta: Metfor_0761, Metfor_2321.
Step 2: Pyruvate <=> Oxaloacetate. ATP + Pyruvate + HCO3- <=> ADP + Orthophosphate + Oxaloacetate (R00344, EC 6.4.1.1). Catalysed by pyruvate carboxylase subunit A: Metfor_1317; pyruvate carboxylase subunit B: Metfor_1318.
Step 3: Oxaloacetate <=> (S)-Malate. (S)-Malate + NAD+ <=> Oxaloacetate + NADH + H+ (R00342, EC 1.1.1.37). Catalysed by malate dehydrogenase: Metfor_2164, Metfor_2697.
Step 4: (S)-Malate <=> Fumarate. (S)-Malate <=> Fumarate + H2O (R01082, EC 4.2.1.2). Catalysed by fumarate hydratase subunit alpha: Metfor_2325; fumarate hydratase subunit beta: Metfor_2324.
Step 5: Fumarate <=> Succinate. Fumarate + Coenzyme M + Coenzyme B <=> Succinate + Coenzyme M 7-mercaptoheptanoylthreonine-phosphate heterodisulfide (R10660, EC 1.3.4.1). Catalysed by fumarate reductase (CoM/CoB) subunit A: Metfor_0059; fumarate reductase (CoM/CoB) subunit B: Metfor_0060.
Step 6: Succinate <=> Succinyl-CoA. ATP + Succinate + CoA <=> ADP + Orthophosphate + Succinyl-CoA (R00405, EC 6.2.1.5). Catalysed by succinyl-CoA synthetase alpha subunit: Metfor_2318; succinyl-CoA synthetase beta subunit: Metfor_2319.
Step 7: Succinyl-CoA <=> 2-Oxoglutarate. 2 Reduced ferredoxin + Succinyl-CoA + CO2 + 2 H+ <=> 2 Oxidized ferredoxin + 2-Oxoglutarate + CoA (R01197, EC 1.2.7.11, 1.2.7.3). Catalysed by 2-oxoglutarate/2-oxoacid ferredoxin oxidoreductase subunit alpha: Metfor_0760, Metfor_2322; 2-oxoglutarate/2-oxoacid ferredoxin oxidoreductase subunit beta: Metfor_0761, Metfor_2321; 2-oxoglutarate ferredoxin oxidoreductase subunit delta: Metfor_2323; 2-oxoglutarate ferredoxin oxidoreductase subunit gamma: Metfor_2320.

F420 biosynthesis, archaea (module M00378, complete in this genome)
Step 1: 5-Amino-6-(1-D-ribitylamino)uracil <=> 5-Amino-5-(4-hydroxybenzyl)-6-(D-ribitylimino)-5,6-dihydrouracil. 5-Amino-6-(1-D-ribitylamino)uracil + L-Tyrosine + S-Adenosyl-L-methionine <=> 5-Amino-5-(4-hydroxybenzyl)-6-(D-ribitylimino)-5,6-dihydrouracil + Iminoglycine + L-Methionine + 5'-Deoxyadenosine (R12161, EC 2.5.1.147). Catalysed by 5-amino-6-(D-ribitylamino)uracil---L-tyrosine 4-hydroxyphenyl transferase: Metfor_0135, Metfor_0137.
Step 2: 5-Amino-5-(4-hydroxybenzyl)-6-(D-ribitylimino)-5,6-dihydrouracil <=> 7,8-Didemethyl-8-hydroxy-5-deazariboflavin. 5-Amino-5-(4-hydroxybenzyl)-6-(D-ribitylimino)-5,6-dihydrouracil + S-Adenosyl-L-methionine <=> 7,8-Didemethyl-8-hydroxy-5-deazariboflavin + Ammonia + L-Methionine + 5'-Deoxyadenosine (R12162, EC 4.3.1.32). Catalysed by 7,8-didemethyl-8-hydroxy-5-deazariboflavin synthase: Metfor_0519.
Step 3: New starting compound: (2S)-2-Phospholactate <=> (2S)-Lactyl-2-diphospho-5'-guanosine. (2S)-2-Phospholactate + GTP <=> (2S)-Lactyl-2-diphospho-5'-guanosine + Diphosphate (R09397, EC 2.7.7.68). Catalysed by 2-phospho-L-lactate/phosphoenolpyruvate guanylyltransferase: Metfor_0523.
Step 4: (2S)-Lactyl-2-diphospho-5'-guanosine + 7,8-Didemethyl-8-hydroxy-5-deazariboflavin <=> Coenzyme F420-0. 7,8-Didemethyl-8-hydroxy-5-deazariboflavin + (2S)-Lactyl-2-diphospho-5'-guanosine <=> Coenzyme F420-0 + GMP (R09398, EC 2.7.8.28). Catalysed by LPPG:FO 2-phospho-L-lactate transferase: Metfor_0245.
Step 5: Coenzyme F420-0 <=> Coenzyme F420-1. Coenzyme F420-0 + GTP + L-Glutamate <=> Coenzyme F420-1 + GDP + Orthophosphate (R09399, EC 6.3.2.31). Catalysed by coenzyme F420-0:L-glutamate ligase / coenzyme F420-1:gamma-L-glutamate ligase: Metfor_1830.
Step 6: Coenzyme F420-1 <=> Coenzyme F420. Coenzyme F420-1 + GTP + L-Glutamate <=> Coenzyme F420 + GDP + Orthophosphate (R09400, EC 6.3.2.34). Catalysed by coenzyme F420-0:L-glutamate ligase / coenzyme F420-1:gamma-L-glutamate ligase: Metfor_1830.

Acetyl-CoA pathway, CO2 => acetyl-CoA (module M00422, complete in this genome)
Step 1: CO2 <=> CO. CO + H2O + 2 Oxidized ferredoxin <=> CO2 + 2 Reduced ferredoxin + 2 H+ (R07157, EC 1.2.7.4). Catalysed by anaerobic carbon-monoxide dehydrogenase, CODH/ACS complex subunit alpha: Metfor_1721; anaerobic carbon-monoxide dehydrogenase, CODH/ACS complex subunit epsilon: Metfor_1720.
Step 2: CO <=> Acetyl-CoA. Reaction R09096 (Metfor_1453, Metfor_1719, Metfor_1454, Metfor_1718, Metfor_1455, Metfor_1717), as in step 3 of module M00357. Alternatively: Acetyl-CoA + Tetrahydrosarcinapterin <=> CoA + 5-Methyl-H4SPT + CO (R10219). Catalysed by acetyl-CoA decarbonylase/synthase, CODH/ACS complex subunit beta: Metfor_1453, Metfor_1719; acetyl-CoA decarbonylase/synthase, CODH/ACS complex subunit delta: Metfor_1454, Metfor_1718; acetyl-CoA decarbonylase/synthase, CODH/ACS complex subunit gamma: Metfor_1455, Metfor_1717.

Pentose phosphate pathway, archaea, fructose-6P => ribose-5P (module M00580, complete in this genome)
Step 1: D-Fructose 6-phosphate <=> D-arabino-Hex-3-ulose 6-phosphate. D-arabino-Hex-3-ulose 6-phosphate <=> D-Fructose 6-phosphate (R05339, EC 5.3.1.27). Catalysed by 6-phospho-3-hexuloisomerase: Metfor_1005, Metfor_1449; 3-hexulose-6-phosphate synthase / 6-phospho-3-hexuloisomerase: Metfor_2503.
Step 2: D-arabino-Hex-3-ulose 6-phosphate <=> D-Ribulose 5-phosphate. D-Ribulose 5-phosphate + Formaldehyde <=> D-arabino-Hex-3-ulose 6-phosphate (R05338, EC 4.1.2.43). Catalysed by bifunctional enzyme Fae/Hps: Metfor_2057; 3-hexulose-6-phosphate synthase / 6-phospho-3-hexuloisomerase: Metfor_2503.
Step 3: D-Ribulose 5-phosphate <=> D-Ribose 5-phosphate. D-Ribose 5-phosphate <=> D-Ribulose 5-phosphate (R01056, EC 5.3.1.6). Catalysed by ribose 5-phosphate isomerase A: Metfor_1877.

Reductive pentose phosphate cycle (Calvin cycle) (module M00165, partly present)
Step 1: CO2 + D-Ribulose 1,5-bisphosphate <=> 3-Phospho-D-glycerate. D-Ribulose 1,5-bisphosphate + CO2 + H2O <=> 2 3-Phospho-D-glycerate (R00024, EC 4.1.1.39). Catalysed by ribulose-bisphosphate carboxylase large chain: Metfor_2181.
Step 2: 3-Phospho-D-glycerate <=> 3-Phospho-D-glyceroyl phosphate. ATP + 3-Phospho-D-glycerate <=> ADP + 3-Phospho-D-glyceroyl phosphate (R01512, EC 2.7.2.3). Catalysed by phosphoglycerate kinase: Metfor_0318.
Step 3: 3-Phospho-D-glyceroyl phosphate <=> D-Glyceraldehyde 3-phosphate. D-Glyceraldehyde 3-phosphate + Orthophosphate + NAD+ <=> 3-Phospho-D-glyceroyl phosphate + NADH + H+ (R01061, EC 1.2.1.59). Catalysed by glyceraldehyde-3-phosphate dehydrogenase (NAD(P)+) (phosphorylating): Metfor_0186. Alternatively: D-Glyceraldehyde 3-phosphate + Orthophosphate + NADP+ <=> 3-Phospho-D-glyceroyl phosphate + NADPH + H+ (R01063, EC 1.2.1.59). Catalysed by glyceraldehyde-3-phosphate dehydrogenase (NAD(P)+) (phosphorylating): Metfor_0186.
Step 4: D-Glyceraldehyde 3-phosphate <=> Glycerone phosphate (R01015, EC 5.3.1.1). Catalysed by triosephosphate isomerase (TIM): Metfor_1606.
Step 5: D-Glyceraldehyde 3-phosphate + Glycerone phosphate <=> D-Fructose 1,6-bisphosphate. D-Fructose 1,6-bisphosphate <=> Glycerone phosphate + D-Glyceraldehyde 3-phosphate (R01068, EC 4.1.2.13). Catalysed by fructose-bisphosphate aldolase, class II: Metfor_1617; fructose-bisphosphate aldolase / 2-amino-3,7-dideoxy-D-threo-hept-6-ulosonate synthase: Metfor_1589, Metfor_1590.
Step 6: D-Fructose 1,6-bisphosphate <=> D-Fructose 6-phosphate. D-Fructose 1,6-bisphosphate + H2O <=> D-Fructose 6-phosphate + Orthophosphate (R00762, EC 3.1.3.11). Catalysed by fructose-1,6-bisphosphatase I: Metfor_1618.
Step 7: D-Fructose 6-phosphate + D-Glyceraldehyde 3-phosphate <=> D-Erythrose 4-phosphate + D-Xylulose 5-phosphate. Reaction R01067. No gene is listed for this step.
Step 8: D-Erythrose 4-phosphate + Glycerone phosphate <=> Sedoheptulose 1,7-bisphosphate. Sedoheptulose 1,7-bisphosphate <=> Glycerone phosphate + D-Erythrose 4-phosphate (R01829, EC 4.1.2.13). Catalysed by fructose-bisphosphate aldolase, class II: Metfor_1617.
Step 9: From the product of step 7: D-Erythrose 4-phosphate + D-Fructose 6-phosphate <=> Sedoheptulose 7-phosphate + D-Glyceraldehyde 3-phosphate. Reaction R08575. No gene is listed for this step.
